1950488.0 (lanl/friendlyNets): Folate biosynthesis
Organism: Bacteroidales bacterium UBA3543
13 reactions and 11 genes.
The model file names no subsystems; reactions are grouped by the subsystem or pathway that their identifiers have in BiGG, VMH, KEGG or MetaCyc, so a group may be only a fragment of its pathway.

reaction | equation | compartment | EC | gene rule | PMID
5,6,7,8-tetrahydrobiopterin:NAD+ oxidoreductase | Dihydrobiopterin + NADH + H+ <=> Tetrahydrobiopterin + NAD | cytosol | 1.5.1.34, 1.6.99.7 | MDA3823932.1 | -
5,6,7,8-tetrahydrobiopterin:NADP+ oxidoreductase | NADPH + H+ + Dihydrobiopterin <=> NADP + Tetrahydrobiopterin | cytosol | 1.5.1.34 | MDA3823932.1 | -
chorismate:L-glutamine aminotransferase | L-Glutamine + Chorismate <=> ADC + L-Glutamate | cytosol | 2.6.1.85 | MDA3824210.1 | -
GTP 8,9-hydrolase | H2O + GTP => Formamidopyrimidine nucleoside triphosphate | cytosol | 3.5.4.16 | MDA3822970.1 | -
formamidopyrimidine nucleoside triphosphate amidohydrolase | Formamidopyrimidine nucleoside triphosphate + H2O <=> 2,5-Diaminopyrimidine nucleoside triphosphate + Formate + H+ | cytosol | 3.5.4.16 | MDA3822970.1 | -
2,5-Diaminopyrimidine nucleoside triphosphate mutase | 2,5-Diaminopyrimidine nucleoside triphosphate <=> 2,5-Diamino-6-(5'-triphosphoryl-3',4'-trihydroxy-2'-oxopentyl)- amino-4-oxopyrimidine | cytosol | 3.5.4.16 | MDA3822970.1 or MDA3822086.1 | -
2-Amino-4-hydroxy-6-(erythro-1,2,3-trihydroxypropyl) dihydropteridine triphosphate hydrolase | 2,5-Diamino-6-(5'-triphosphoryl-3',4'-trihydroxy-2'-oxopentyl)- amino-4-oxopyrimidine => 7,8-Dihydroneopterin 3'-triphosphate + H2O | cytosol | 3.5.4.16 | MDA3822970.1 or MDA3823194.1 | -
2-amino-4-hydroxy-6-(erythro-1,2,3-trihydroxypropyl) dihydropteridine triphosphate lyase | 7,8-Dihydroneopterin 3'-triphosphate <=> 6-Pyruvoyltetrahydropterin + Triphosphate | cytosol | 4.2.3.12 | MDA3822946.1 | -
2-Amino-4-hydroxy-6-(erythro-1,2,3-trihydroxypropyl) dihydropteridine triphosphate phosphohydrolase (alkaline optimum) | 3 H2O + 7,8-Dihydroneopterin 3'-triphosphate => 3 Phosphate + 3 H+ + Dihydroneopterin | cytosol | 3.1.3.1 | MDA3821247.1 or MDA3823014.1 | -
2-amino-4-hydroxy-6-(D-erythro-1,2,3-trihydroxypropyl)-7,8-dihydropteridine glycolaldehyde-lyase | Dihydroneopterin <=> Glycolaldehyde + 6-hydroxymethyl dihydropterin | cytosol | 4.1.2.25 | MDA3821594.1 | -
ATP:2-amino-4-hydroxy-6-hydroxymethyl-7,8-dihydropteridine 6'-pyrophosphotransferase | ATP + 6-hydroxymethyl dihydropterin => AMP + H+ + 2-Amino-4-hydroxy-6-hydroxymethyl-7-8-dihydropteridinediphosphate | cytosol | 2.7.6.3 | MDA3822023.1 | -
2-amino-4-hydroxy-6-hydroxymethyl-7,8-dihydropteridine-diphosphate:4-aminobenzoate 2-amino-4-hydroxydihydropteridine-6-methenyltransferase | ABEE + 2-Amino-4-hydroxy-6-hydroxymethyl-7-8-dihydropteridinediphosphate => PPi + H+ + Dihydropteroate | cytosol | 2.5.1.15 | MDA3822023.1 or MDA3822858.1 | -
2-amino-4-hydroxy-6-hydroxymethyl-7,8-dihydropteridine:4-aminobenzoate 2-amino-4-hydroxydihydropteridine-6-methenyltransferase | ABEE + 6-hydroxymethyl dihydropterin <=> H2O + Dihydropteroate | cytosol | 2.5.1.15 | MDA3822023.1 or MDA3822858.1 | -

Genes: MDA3822023.1, MDA3822858.1, MDA3821594.1, MDA3822970.1, MDA3823194.1, MDA3822086.1, MDA3822946.1, MDA3821247.1, MDA3823014.1, MDA3823932.1, MDA3824210.1